Pentose phosphate pathway in an organism or community that the file does not name
Subsystem of bin.3.permissive (franciscozorrilla/metaGEM), a genome-scale metabolic model of an organism or community that the file does not name. It holds 8 reactions and 3 genes.
The model file names no subsystems; reactions are grouped by the subsystem or pathway that their identifiers have in BiGG, VMH, KEGG or MetaCyc, so a group may be only a fragment of its pathway.

- D-Glucose 6-phosphate + NADP+ <-> 6-phospho-D-glucono-1,5-lactone + H+ + NADPH in the cytosol. Glucose 6-phosphate dehydrogenase (EC 1.1.1.49), no gene assigned.
- 6-phospho-D-glucono-1,5-lactone + H2O -> 6-Phospho-D-gluconate + H+ in the cytosol. 6-phosphogluconolactonase (EC 3.1.1.31), no gene assigned.
- 6-Phospho-D-gluconate + NADP+ -> CO2 + NADPH + D-Ribulose 5-phosphate in the cytosol. Phosphogluconate dehydrogenase (EC 1.1.1.44), no gene assigned.
- D-Ribulose 5-phosphate <-> D-Xylulose 5-phosphate in the cytosol. Ribulose 5-phosphate 3-epimerase (EC 5.1.3.1), encoded by NODE_83_length_5353_cov_7_011325.
- Alpha-D-Ribose 5-phosphate + D-Xylulose 5-phosphate <-> Glyceraldehyde 3-phosphate + Sedoheptulose 7-phosphate in the cytosol. Transketolase (EC 2.2.1.1), encoded by NODE_44_length_17750_cov_7_294490.
- Glyceraldehyde 3-phosphate + Sedoheptulose 7-phosphate <-> D-Erythrose 4-phosphate + D-Fructose 6-phosphate in the cytosol. Transaldolase (EC 2.2.1.2), no gene assigned.
- D-Erythrose 4-phosphate + D-Xylulose 5-phosphate <-> D-Fructose 6-phosphate + Glyceraldehyde 3-phosphate in the cytosol. Transketolase (EC 2.2.1.1), encoded by NODE_44_length_17750_cov_7_294490.
- D-Glucose 6-phosphate <-> Beta D glucose 6 phosphate in the cytosol. Glucose 6 phosphate isomerase (EC 5.3.1.9), encoded by NODE_19_length_35868_cov_5_152710.